JX_bin_5_pep (JianfengLiu1/Biohydrogen_GEMs_iMeta): Fructose and mannose metabolism
Organism: an organism or community that the file does not name
5 reactions and 4 genes.
The model file names no subsystems; reactions are grouped by the subsystem or pathway that their identifiers have in BiGG, VMH, KEGG or MetaCyc, so a group may be only a fragment of its pathway.

1. CD6P
   CTP + D-Fructose 6-phosphate -> CDP + D-Fructose 1,6-bisphosphate + H+  (cytosol)
   Genes: JX_bin_5_GM002016

2. D Fructose 1 phosphate D glyceraldehyde 3 phosphate lyase, EC 4.1.2.13
   D-Fructose 1-phosphate <-> Dihydroxyacetone phosphate + D-Glyceraldehyde  (cytosol)
   Genes: JX_bin_5_GM001030

3. ID6P
   D-Fructose 6-phosphate + ITP -> D-Fructose 1,6-bisphosphate + H+ + IDP  (cytosol)
   Genes: JX_bin_5_GM002016

4. Mannose 1 phosphate guanylyltransferase, EC 2.7.7.13
   GTP + H+ + D-Mannose 1-phosphate -> GDP-D-mannose + Diphosphate  (cytosol)
   Genes: JX_bin_5_GM000184 or JX_bin_5_GM000663

5. UTP:D-fructose-6-phosphate 1-phosphotransferase EC:2.7.1.11
   D-Fructose 6-phosphate + UTP -> D-Fructose 1,6-bisphosphate + H+ + UDP  (cytosol)
   Genes: JX_bin_5_GM002016

Genes: JX_bin_5_GM002016, JX_bin_5_GM001030, JX_bin_5_GM000184, JX_bin_5_GM000663